One subsystem of Mada106 (Talon-Jost/SynCom), a genome-scale metabolic model of an organism or community that the file does not name: 3 reactions and 6 genes.

1. 3-oxoadipate:NAD+ oxidoreductase, EC 1.3.1.32
   H+ + NADH + Maleylacetate => NAD + 3-Oxoadipate  (cytosol)
   Genes: gnl_DSMZ_unitig_0_quiver_consensus_1021417_1022877 or gnl_DSMZ_unitig_0_quiver_consensus_1032980_1034398 or gnl_DSMZ_unitig_0_quiver_consensus_1567961_1566486 or gnl_DSMZ_unitig_0_quiver_consensus_2459018_2457528 or gnl_DSMZ_unitig_0_quiver_consensus_2879809_2881311 or gnl_DSMZ_unitig_0_quiver_consensus_3071914_3070475

2. 3-oxoadipate:NADP+ oxidoreductase, EC 1.3.1.32
   H+ + NADPH + Maleylacetate => NADP + 3-Oxoadipate  (cytosol)
   Genes: gnl_DSMZ_unitig_0_quiver_consensus_1021417_1022877 or gnl_DSMZ_unitig_0_quiver_consensus_1032980_1034398 or gnl_DSMZ_unitig_0_quiver_consensus_1567961_1566486 or gnl_DSMZ_unitig_0_quiver_consensus_2459018_2457528 or gnl_DSMZ_unitig_0_quiver_consensus_2879809_2881311 or gnl_DSMZ_unitig_0_quiver_consensus_3071914_3070475

3. maleylacetate reductase, EC 1.3.1.32
   H+ + NADH + 5-Methylmaleylacetate => NAD + 2-Methyl-3-oxoadipate  (cytosol)
   Genes: gnl_DSMZ_unitig_0_quiver_consensus_1021417_1022877 or gnl_DSMZ_unitig_0_quiver_consensus_1032980_1034398 or gnl_DSMZ_unitig_0_quiver_consensus_1567961_1566486 or gnl_DSMZ_unitig_0_quiver_consensus_2459018_2457528 or gnl_DSMZ_unitig_0_quiver_consensus_2879809_2881311 or gnl_DSMZ_unitig_0_quiver_consensus_3071914_3070475

Subsystem: gamma-resorcylate degradation II